Pathway: Metabolic pathways - Actinomadura welshii (part 6 of 10)
KEGG pathway aws01100
Organism: Actinomadura welshii (Prokaryotes > Bacteria > Actinomycetota > Actinomadura)
Projected from a reference pathway through KEGG orthologs, so not all of it need apply to this organism.

Further reactions
* 2-Methylfumaryl-CoA <=> 3-Methylfumaryl-CoA (R09283, EC 5.4.1.3). Catalysed by 2-methylfumaryl-CoA isomerase: ACN3XK_39040, ACN3XK_40810.
* (3S)-Citramalyl-CoA <=> Acetyl-CoA + Pyruvate (R00237, EC 4.1.3.25). Catalysed by (S)-citramalyl-CoA lyase: ACN3XK_65480.
* Lanosterol <=> 4,4-Dimethyl-5alpha-cholesta-8,14,24-trien-3beta-ol. Lanosterol + 3 [Reduced NADPH---hemoprotein reductase] + 3 Oxygen <=> 4,4-Dimethyl-5alpha-cholesta-8,14,24-trien-3beta-ol + Formate + 3 [Oxidized NADPH---hemoprotein reductase] + 4 H2O (R05640, EC 1.14.14.154). Catalysed by sterol 14alpha-demethylase: ACN3XK_44740, ACN3XK_45630.
* Malonyl-CoA <=> 3,5,7,9,11,13,15-Heptaoxo-hexadecanoyl-[acp]. 8 Malonyl-CoA + Acyl-carrier protein <=> 3,5,7,9,11,13,15-Heptaoxo-hexadecanoyl-[acp] + 8 CO2 + 8 CoA (R09258, EC 2.3.1.-). Catalysed by minimal PKS ketosynthase (KS/KS alpha): ACN3XK_69245; minimal PKS chain-length factor (CLF/KS beta): ACN3XK_69240; minimal PKS acyl carrier protein: ACN3XK_69430.
* 3,5,7,9,11,13,15-Heptaoxo-hexadecanoyl-[acp] <=> 7,9,12-Octaketide intermediate 1 (R09259). Catalysed by minimal PKS ketosynthase (KS/KS alpha): ACN3XK_69245; minimal PKS chain-length factor (CLF/KS beta): ACN3XK_69240; minimal PKS acyl carrier protein: ACN3XK_69430.
* 7,9,12-Octaketide intermediate 1 <=> 7,9,12-Octaketide intermediate 2. 7,9,12-Octaketide intermediate 1 + NADPH + H+ <=> 7,9,12-Octaketide intermediate 2 + NADP+ (R09262, EC 1.1.1.-). Catalysed by ketoreductase: fabG (ACN3XK_69285).
* Malonamoyl-[acyl-carrier protein] + Malonyl-CoA <=> 18-Carbamoyl-3,5,7,9,11,13,15,17-octaoxooctadecanoyl-[acp]. Malonamoyl-[acyl-carrier protein] + 8 Malonyl-CoA <=> 18-Carbamoyl-3,5,7,9,11,13,15,17-octaoxooctadecanoyl-[acp] + 8 CO2 + 8 CoA (R11516, EC 2.3.1.260). Catalysed by minimal PKS ketosynthase (KS/KS alpha): ACN3XK_69245; minimal PKS chain-length factor (CLF/KS beta): ACN3XK_69240; minimal PKS acyl carrier protein: ACN3XK_69430.
* 18-Carbamoyl-3,5,7,9,11,13,15,17-octaoxooctadecanoyl-[acp] <=> C-9 Reduced nonaketamide. 18-Carbamoyl-3,5,7,9,11,13,15,17-octaoxooctadecanoyl-[acp] + NADPH + H+ <=> C-9 Reduced nonaketamide + NADP+ (R06642, EC 1.1.1.-). Catalysed by ketoreductase: fabG.
* Malonyl-CoA <=> 3,5,7,9,11,13,15,17,19-Nonaoxo-eicosanoyl-[acp]. 10 Malonyl-CoA + Acyl-carrier protein <=> 3,5,7,9,11,13,15,17,19-Nonaoxo-eicosanoyl-[acp] + 10 CO2 + 10 CoA (R06643, EC 2.3.1.235, 2.3.1.-). Catalysed by minimal PKS ketosynthase (KS/KS alpha): ACN3XK_69245; minimal PKS chain-length factor (CLF/KS beta): ACN3XK_69240; minimal PKS acyl carrier protein: ACN3XK_69430.
* 7,9,12-Decaketide intermediate 1 <=> 7,9,12-Decaketide intermediate 2. 7,9,12-Decaketide intermediate 1 + NADPH + H+ <=> 7,9,12-Decaketide intermediate 2 + NADP+ (R09263, EC 1.1.1.-). Catalysed by ketoreductase: fabG.
* Long-chain trans-2-enoyl-[acyl-carrier protein] => Long-chain acyl-[acyl-carrier protein]. Long-chain acyl-[acyl-carrier protein] + NAD+ <=> Long-chain trans-2-enoyl-[acyl-carrier protein] + NADH + H+ (R13261, EC 1.3.1.118). Catalysed by meromycolic acid enoyl-[acyl-carrier protein] reductase: fabI (ACN3XK_32095), fabI (ACN3XK_33240).
* Very-long-chain trans-2-enoyl-[acyl-carrier protein] => Very-long-chain acyl-[acyl-carrier protein]. Very-long-chain acyl-[acyl-carrier protein] + NAD+ <=> Very-long-chain trans-2-enoyl-[acyl-carrier protein] + NADH + H+ (R13265, EC 1.3.1.118). Catalysed by meromycolic acid enoyl-[acyl-carrier protein] reductase: fabI.
* Ultra-long-chain mono-unsaturated trans-2-enoyl-[acyl-carrier protein] <=> Ultra-long-chain mono-unsaturated acyl-[acyl-carrier protein]. Ultra-long-chain mono-unsaturated acyl-[acyl-carrier protein] + NAD+ <=> Ultra-long-chain mono-unsaturated trans-2-enoyl-[acyl-carrier protein] + NADH + H+ (R13269, EC 1.3.1.118). Catalysed by meromycolic acid enoyl-[acyl-carrier protein] reductase: fabI.
* Ultra-long-chain di-unsaturated trans-2-enoyl-[acyl-carrier protein] <=> Ultra-long-chain di-unsaturated acyl-[acyl-carrier protein]. Ultra-long-chain di-unsaturated acyl-[acyl-carrier protein] + NAD+ <=> Ultra-long-chain di-unsaturated trans-2-enoyl-[acyl-carrier protein] + NADH + H+ (R13273, EC 1.3.1.118). Catalysed by meromycolic acid enoyl-[acyl-carrier protein] reductase: fabI.
* OPC8-CoA <=> trans-2-Enoyl-OPC8-CoA. OPC8-CoA + FAD <=> trans-2-Enoyl-OPC8-CoA + FADH2 (R07888, EC 1.3.3.6). Catalysed by acyl-CoA oxidase: ACN3XK_30915, ACN3XK_31265.
* 3-Oxo-OPC8-CoA <=> OPC6-CoA. OPC6-CoA + Acetyl-CoA <=> CoA + 3-Oxo-OPC8-CoA (R07891, EC 2.3.1.16). Catalysed by acetyl-CoA acyltransferase: ACN3XK_09600, ACN3XK_10350, ACN3XK_20245, ACN3XK_22515, ACN3XK_24370, ACN3XK_24465, ACN3XK_35810, ACN3XK_36460, ACN3XK_46640, ACN3XK_47370, ACN3XK_51060, ACN3XK_67915.
* OPC6-CoA <=> trans-2-Enoyl-OPC6-CoA. OPC6-CoA + FAD <=> trans-2-Enoyl-OPC6-CoA + FADH2 (R07892, EC 1.3.3.6). Catalysed by acyl-CoA oxidase: ACN3XK_30915, ACN3XK_31265.
* 3-Oxo-OPC6-CoA <=> OPC4-CoA. OPC4-CoA + Acetyl-CoA <=> CoA + 3-Oxo-OPC6-CoA (R07895, EC 2.3.1.16). Catalysed by acetyl-CoA acyltransferase: ACN3XK_09600, ACN3XK_10350, ACN3XK_20245, ACN3XK_22515, ACN3XK_24370, ACN3XK_24465, ACN3XK_35810, ACN3XK_36460, ACN3XK_46640, ACN3XK_47370, ACN3XK_51060, ACN3XK_67915.
* OPC4-CoA <=> trans-2-Enoyl-OPC4-CoA. OPC4-CoA + FAD <=> trans-2-Enoyl-OPC4-CoA + FADH2 (R07896, EC 1.3.3.6). Catalysed by acyl-CoA oxidase: ACN3XK_30915, ACN3XK_31265.
* 3-Oxo-OPC4-CoA <=> (+)-7-Isojasmonic acid CoA. (+)-7-Isojasmonic acid CoA + Acetyl-CoA <=> CoA + 3-Oxo-OPC4-CoA (R07899, EC 2.3.1.16). Catalysed by acetyl-CoA acyltransferase: ACN3XK_09600, ACN3XK_10350, ACN3XK_20245, ACN3XK_22515, ACN3XK_24370, ACN3XK_24465, ACN3XK_35810, ACN3XK_36460, ACN3XK_46640, ACN3XK_47370, ACN3XK_51060, ACN3XK_67915.
* (2S)-Ethylmalonyl-CoA <=> (2R)-Ethylmalonyl-CoA (R09979, EC 5.1.99.1). Catalysed by methylmalonyl-CoA/ethylmalonyl-CoA epimerase: mce.
* 2-Oxoglutarate <=> L-Glutamate. L-Glutamate + NADP+ + H2O <=> 2-Oxoglutarate + Ammonia + NADPH + H+ (R00248, EC 1.4.1.13, 1.4.1.4). Catalysed by glutamate dehydrogenase (NADP+): gdhA (ACN3XK_60680), gdhA (ACN3XK_60840); glutamate synthase (NADPH) large chain: gltB (ACN3XK_38255), gltB (ACN3XK_40000); glutamate synthase (NADPH) small chain: ACN3XK_38250, ACN3XK_39995.
* 5'-Methylthioadenosine <=> S-Methyl-5-thio-D-ribose 1-phosphate. 5'-Methylthioadenosine + Orthophosphate <=> Adenine + S-Methyl-5-thio-D-ribose 1-phosphate (R01402, EC 2.4.2.28). Catalysed by 5'-methylthioadenosine phosphorylase: ACN3XK_53405, ACN3XK_54645; purine-nucleoside/S-methyl-5'-thioadenosine phosphorylase / adenosine deaminase: pgeF.
* S-Methyl-5-thio-D-ribose 1-phosphate <=> S-Methyl-5-thio-D-ribulose 1-phosphate (R04420, EC 5.3.1.23). Catalysed by methylthioribose-1-phosphate isomerase: mtnA (ACN3XK_24720), mtnA (ACN3XK_25145).
* Cobalt-sirohydrochlorin <=> Cobalt-factor III. Cobalt-sirohydrochlorin + S-Adenosyl-L-methionine <=> Cobalt-factor III + S-Adenosyl-L-homocysteine (R05808, EC 2.1.1.151). Catalysed by precorrin-2 C20-methyltransferase / precorrin-3B C17-methyltransferase: cobJ.
* Cobalt-precorrin 4 <=> Cobalt-precorrin 5A. Cobalt-precorrin 4 + S-Adenosyl-L-methionine <=> Cobalt-precorrin 5A + S-Adenosyl-L-homocysteine (R05810, EC 2.1.1.271). Catalysed by precorrin-4/cobalt-precorrin-4 C11-methyltransferase: cobM.
* Cobalt-precorrin 6 <=> Cobalt-dihydro-precorrin 6. Cobalt-precorrin 6 + NADH + H+ <=> Cobalt-dihydro-precorrin 6 + NAD+ (R05812, EC 1.3.1.106). Catalysed by precorrin-6A/cobalt-precorrin-6A reductase: ACN3XK_73895.
* Cobalt-dihydro-precorrin 6 <=> Cobalt-precorrin 7. Cobalt-dihydro-precorrin 6 + S-Adenosyl-L-methionine <=> Cobalt-precorrin 7 + S-Adenosyl-L-homocysteine + CO2 (R07774, EC 2.1.1.196). Catalysed by precorrin-6B C5,15-methyltransferase / cobalt-precorrin-6B C5,C15-methyltransferase: ACN3XK_16110, ACN3XK_16670, cbiE.
* Cobalt-precorrin 7 <=> Cobalt-precorrin 8. Cobalt-precorrin 7 + S-Adenosyl-L-methionine <=> Cobalt-precorrin 8 + S-Adenosyl-L-homocysteine (R07775, EC 2.1.1.289). Catalysed by precorrin-6B C5,15-methyltransferase / cobalt-precorrin-6B C5,C15-methyltransferase: ACN3XK_16110, ACN3XK_16670, cbiE.
* Cobalt-precorrin 8 <=> Cobyrinate (R05814, EC 5.4.99.60). Catalysed by precorrin-8X/cobalt-precorrin-8 methylmutase: ACN3XK_16115, ACN3XK_16675, ACN3XK_73885.
* Cobyrinate <=> Cob(II)yrinate a,c diamide. Cobyrinate + 2 L-Glutamine + 2 ATP + 2 H2O <=> Cob(II)yrinate a,c diamide + 2 L-Glutamate + 2 ADP + 2 Orthophosphate (R05815, EC 6.3.5.11). Catalysed by cobyrinic acid a,c-diamide synthase: ACN3XK_16095, ACN3XK_16655, ACN3XK_73865.
* Orsellinate-[acp] <=> 2-Methoxyorsellinate-[acp]. S-Adenosyl-L-methionine + Orsellinate-[acp] <=> S-Adenosyl-L-homocysteine + 2-Methoxyorsellinate-[acp] (R11413, EC 2.1.1.-). Catalysed by orsellinic acid C2-O-methyltransferase: ACN3XK_35520.
* 5-Methylphenazine-1-carboxylate <=> Pyocyanine. 5-Methylphenazine-1-carboxylate + NADH + Oxygen <=> Pyocyanine + NAD+ + CO2 + H2O (R11346, EC 1.14.13.218). Catalysed by 5-methylphenazine-1-carboxylate 1-monooxygenase: ACN3XK_20645, ACN3XK_22775.
* Dolichyl phosphate D-mannose + [Protein]-L-serine <=> (Man)1 (Ser/Thr)1. Dolichyl phosphate D-mannose + [Protein]-L-serine <=> Dolichyl phosphate + G13027 (R07620, EC 2.4.1.109). Catalysed by dolichyl-phosphate-mannose-protein mannosyltransferase: ACN3XK_11060, ACN3XK_11425.
* 5-Aminopentanoate <=> 5-Oxopentanoate. 5-Aminopentanoate + 2-Oxoglutarate <=> 5-Oxopentanoate + L-Glutamate (R02274, EC 2.6.1.48). Catalysed by 4-aminobutyrate aminotransferase / (S)-3-amino-2-methylpropionate transaminase / 5-aminovalerate transaminase: gabT.
* 5-Oxopentanoate <=> Glutarate. 5-Oxopentanoate + NAD+ + H2O <=> Glutarate + NADH + H+ (R02401, EC 1.2.1.20). Catalysed by succinate-semialdehyde dehydrogenase / glutarate-semialdehyde dehydrogenase: ACN3XK_29075, ACN3XK_56505, ACN3XK_57085, ACN3XK_73210.
* (S)-2-Hydroxyglutarate <=> 2-Oxoglutarate. (S)-2-Hydroxyglutarate + Quinone <=> 2-Oxoglutarate + Hydroquinone (R12217, EC 1.1.5.13). Catalysed by (S)-2-hydroxyglutarate dehydrogenase: lhgO (ACN3XK_05885), lhgO (ACN3XK_06135).
* Glutaryl-CoA <=> Crotonoyl-CoA. Glutaryl-CoA + Electron-transferring flavoprotein <=> Crotonoyl-CoA + Reduced electron-transferring flavoprotein + CO2 (R02488, EC 1.3.8.6). Catalysed by glutaryl-CoA dehydrogenase: ACN3XK_05440, ACN3XK_05690, ACN3XK_28290, ACN3XK_28530.
* L-Lysine <=> D-Lysine (R00460, EC 5.1.1.10). Catalysed by amino-acid racemase: ACN3XK_32580, ACN3XK_33765.
* L-2-Aminoadipate <=> 2-Oxoadipate. L-2-Aminoadipate + 2-Oxoglutarate <=> 2-Oxoadipate + L-Glutamate (R01939, EC 2.6.1.39). Catalysed by 2-aminoadipate transaminase: ACN3XK_64100.
* D-Glycerate <=> 2-Phospho-D-glycerate. D-Glycerate + ATP <=> 2-Phospho-D-glycerate + ADP (R08572, EC 2.7.1.165). Catalysed by glycerate 2-kinase: ACN3XK_32290, ACN3XK_33450, ACN3XK_41475, ACN3XK_43135.
* D-Ribulose 1,5-bisphosphate <=> 2-Phosphoglycolate + 3-Phospho-D-glycerate. D-Ribulose 1,5-bisphosphate + Oxygen <=> 3-Phospho-D-glycerate + 2-Phosphoglycolate (R03140, EC 4.1.1.39). Catalysed by ribulose-bisphosphate carboxylase large chain: ACN3XK_19195, ACN3XK_21515; ribulose-bisphosphate carboxylase small chain: ACN3XK_19200, ACN3XK_21520.
* 2-Phosphoglycolate <=> Glycolate. 2-Phosphoglycolate + H2O <=> Glycolate + Orthophosphate (R01334, EC 3.1.3.18). Catalysed by phosphoglycolate phosphatase: ACN3XK_09470, ACN3XK_10220.
* Glycolate + Oxygen <=> Glyoxylate + Hydrogen peroxide (R00475, EC 1.1.3.15). Catalysed by glycolate dehydrogenase FAD-linked subunit: ACN3XK_42055, ACN3XK_43720; glycolate dehydrogenase FAD-binding subunit: ACN3XK_42060, ACN3XK_43725; glycolate dehydrogenase iron-sulfur subunit: ACN3XK_42065, ACN3XK_43730.
* Glyoxylate + L-Glutamate <=> 2-Oxoglutarate + Glycine. Glycine + 2-Oxoglutarate <=> Glyoxylate + L-Glutamate (R00372, EC 2.6.1.-). Catalysed by 2-aminoadipate transaminase: ACN3XK_64100.
* Glyoxylate <=> Glycine. L-Alanine + Glyoxylate <=> Pyruvate + Glycine (R00369, EC 2.6.1.-). Catalysed by 2-aminoadipate transaminase: ACN3XK_64100.
* Malonyl-[acp] methyl ester <=> 3-Ketoglutaryl-[acp] methyl ester. Malonyl-[acp] methyl ester + Malonyl-[acyl-carrier protein] <=> 3-Ketoglutaryl-[acp] methyl ester + CO2 + Acyl-carrier protein (R10115, EC 2.3.1.179, 2.3.1.41). Catalysed by 3-oxoacyl-[acyl-carrier-protein] synthase I: ACN3XK_03080; 3-oxoacyl-[acyl-carrier-protein] synthase II: ACN3XK_18955, ACN3XK_21335, ACN3XK_67635, ACN3XK_67640.
* 3-Ketoglutaryl-[acp] methyl ester <=> 3-Hydroxyglutaryl-[acp] methyl ester. 3-Ketoglutaryl-[acp] methyl ester + NADPH + H+ <=> 3-Hydroxyglutaryl-[acp] methyl ester + NADP+ (R10116, EC 1.1.1.100). Catalysed by 3-oxoacyl-[acyl-carrier protein] reductase: ACN3XK_03060, ACN3XK_03070, ACN3XK_25580, ACN3XK_26020, ACN3XK_32100, fabG, ACN3XK_33245, ACN3XK_36105, ACN3XK_67905, ACN3XK_68885, ACN3XK_69150, ACN3XK_71200, ACN3XK_72465, ACN3XK_73345.
* Glutaryl-[acp] methyl ester <=> 3-Ketopimeloyl-[acp] methyl ester. Glutaryl-[acp] methyl ester + Malonyl-[acyl-carrier protein] <=> 3-Ketopimeloyl-[acp] methyl ester + CO2 + Acyl-carrier protein (R10119, EC 2.3.1.179, 2.3.1.41). Catalysed by 3-oxoacyl-[acyl-carrier-protein] synthase I: ACN3XK_03080; 3-oxoacyl-[acyl-carrier-protein] synthase II: ACN3XK_18955, ACN3XK_21335, ACN3XK_67635, ACN3XK_67640.
* 3-Ketopimeloyl-[acp] methyl ester <=> 3-Hydroxypimeloyl-[acp] methyl ester. 3-Ketopimeloyl-[acp] methyl ester + NADPH + H+ <=> 3-Hydroxypimeloyl-[acp] methyl ester + NADP+ (R10120, EC 1.1.1.100). Catalysed by 3-oxoacyl-[acyl-carrier protein] reductase: ACN3XK_03060, ACN3XK_03070, ACN3XK_25580, ACN3XK_26020, ACN3XK_32100, fabG, ACN3XK_33245, ACN3XK_36105, ACN3XK_67905, ACN3XK_68885, ACN3XK_69150, ACN3XK_71200, ACN3XK_72465, ACN3XK_73345.
* D-Ribulose 1-phosphate <=> Glycerone phosphate. D-Ribulose 1-phosphate <=> Glycerone phosphate + Glycolaldehyde (R12696, EC 4.1.2.17). Catalysed by L-fuculose-phosphate aldolase: ACN3XK_21145, ACN3XK_23310.
* 2-Methoxy-6-all-trans-polyprenyl-1,4-benzoquinol <=> 5-Methoxy-2-methyl-3-(all-trans-polyprenyl)benzene-1,4-diol. S-Adenosyl-L-methionine + 2-Methoxy-6-all-trans-polyprenyl-1,4-benzoquinol <=> S-Adenosyl-L-homocysteine + 5-Methoxy-2-methyl-3-(all-trans-polyprenyl)benzene-1,4-diol (R09737, EC 2.1.1.201). Catalysed by demethylmenaquinone methyltransferase / 2-methoxy-6-polyprenyl-1,4-benzoquinol methylase: ACN3XK_58735, ACN3XK_59565.
* UDP-glucose <=> UDP-glucuronate. UDP-glucose + H2O + 2 NAD+ <=> UDP-glucuronate + 2 NADH + 2 H+ (R00286, EC 1.1.1.22). Catalysed by UDPglucose 6-dehydrogenase: ACN3XK_03370, ACN3XK_03615, ACN3XK_54320, ACN3XK_55700, ACN3XK_73110.
* Xylitol <=> D-Xylulose. Xylitol + NAD+ <=> D-Xylulose + NADH + H+ (R01896, EC 1.1.1.14). Catalysed by L-iditol 2-dehydrogenase: ACN3XK_28205, ACN3XK_28450.
* D-Xylulose <=> D-Xylulose 5-phosphate. ATP + D-Xylulose <=> ADP + D-Xylulose 5-phosphate (R01639, EC 2.7.1.17). Catalysed by xylulokinase: xylB (ACN3XK_27640), xylB (ACN3XK_28025).
* Oxaloacetate <=> L-Aspartate. L-Aspartate + 2-Oxoglutarate <=> Oxaloacetate + L-Glutamate (R00355, EC 2.6.1.1). Catalysed by aspartate aminotransferase: ACN3XK_27570, ACN3XK_27975, ACN3XK_57725, ACN3XK_58345.
* Pyruvate <=> L-Alanine. L-Alanine + 2-Oxoglutarate <=> Pyruvate + L-Glutamate (R00258, EC 2.6.1.2). Catalysed by alanine-synthesizing transaminase: ACN3XK_17850, ACN3XK_18495.
* Macrocin <=> Tylosin. S-Adenosyl-L-methionine + Macrocin <=> S-Adenosyl-L-homocysteine + Tylosin (R02858, EC 2.1.1.101). Catalysed by macrocin O-methyltransferase: ACN3XK_66300.
* (6Z,9Z,12Z,15Z,18Z,21Z)-Tetracosahexaenoyl-CoA => (2E,6Z,9Z,12Z,15Z,18Z,21Z)-Tetracosaheptaenoyl-CoA. (6Z,9Z,12Z,15Z,18Z,21Z)-Tetracosahexaenoyl-CoA + Oxygen <=> (2E,6Z,9Z,12Z,15Z,18Z,21Z)-Tetracosaheptaenoyl-CoA + Hydrogen peroxide (R07934, EC 1.3.3.6). Catalysed by acyl-CoA oxidase: ACN3XK_30915, ACN3XK_31265.
* (6Z,9Z,12Z,15Z,18Z)-Tetracosapentaenoyl-CoA => (2E,6Z,9Z,12Z,15Z,18Z)-Tetracosahexaenoyl-CoA. (6Z,9Z,12Z,15Z,18Z)-Tetracosapentaenoyl-CoA + Oxygen <=> (2E,6Z,9Z,12Z,15Z,18Z)-Tetracosahexaenoyl-CoA + Hydrogen peroxide (R07950, EC 1.3.3.6). Catalysed by acyl-CoA oxidase: ACN3XK_30915, ACN3XK_31265.
* N-Acetyl-L-citrulline <=> L-Citrulline. N-Acetyl-L-citrulline + H2O <=> Acetate + L-Citrulline (R09107, EC 3.5.1.16). Catalysed by acetylornithine deacetylase: ACN3XK_26955, ACN3XK_27080.
* Validoxylamine A 7'-phosphate <=> Validoxylamine A. Validoxylamine A 7'-phosphate + H2O <=> Validoxylamine A + Orthophosphate (R11240, EC 3.1.3.101). Catalysed by validoxylamine A 7'-phosphate phosphatase: ACN3XK_09725, ACN3XK_10480.
* Indoleglycerol phosphate <=> Indole. Indoleglycerol phosphate <=> Indole + D-Glyceraldehyde 3-phosphate (R02340, EC 4.2.1.20). Catalysed by tryptophan synthase alpha chain: trpA; tryptophan synthase beta chain: trpB; tryptophan synthase beta chain: ACN3XK_19390, ACN3XK_21660.
* Protomycinolide IV <=> Mycinamicin VIII. dTDP-D-desosamine + Protomycinolide IV <=> Mycinamicin VIII + dTDP (R10876, EC 2.4.1.-). Catalysed by protomycinolide IV desosaminyltransferase: ACN3XK_66190.
* Acetate <=> Acetyl phosphate. ATP + Acetate <=> ADP + Acetyl phosphate (R00315, EC 2.7.2.1). Catalysed by acetate kinase: ACN3XK_11005, ACN3XK_11375.
* Acetate <=> Acetyl-CoA. ATP + Acetate + CoA <=> AMP + Diphosphate + Acetyl-CoA (R00235, EC 6.2.1.1). Catalysed by acetyl-CoA synthetase: ACN3XK_61330, ACN3XK_61425, acs (ACN3XK_62615), acs (ACN3XK_62645), ACN3XK_71605.
* D-Glucose 1-phosphate <=> UDP-glucose. UTP + D-Glucose 1-phosphate <=> Diphosphate + UDP-glucose (R00289, EC 2.7.7.9). Catalysed by UTP--glucose-1-phosphate uridylyltransferase: galU (ACN3XK_53375), galU (ACN3XK_54615).
* 5,10-Methylenetetrahydrofolate <=> 5-Methyltetrahydrofolate. 5-Methyltetrahydrofolate + NAD+ <=> 5,10-Methylenetetrahydrofolate + NADH + H+ (R07168, EC 1.5.1.54). Catalysed by methylenetetrahydrofolate reductase (NADH): metF (ACN3XK_39085), metF (ACN3XK_40855), ACN3XK_49350.
* 2-Oxo-3-hydroxy-4-phosphobutanoate <=> O-Phospho-4-hydroxy-L-threonine. O-Phospho-4-hydroxy-L-threonine + 2-Oxoglutarate <=> 2-Oxo-3-hydroxy-4-phosphobutanoate + L-Glutamate (R05085, EC 2.6.1.52). Catalysed by phosphoserine aminotransferase: serC.
* Pyridoxine phosphate <=> Pyridoxal phosphate. Pyridoxine phosphate + Oxygen <=> Hydrogen peroxide + Pyridoxal phosphate (R00278, EC 1.4.3.5). Catalysed by pyridoxamine 5'-phosphate oxidase: pdxH (ACN3XK_09555), pdxH (ACN3XK_10305).
* L-Dihydroanticapsin <=> L-Anticapsin. L-Dihydroanticapsin + NAD+ <=> L-Anticapsin + NADH + H+ (R10917, EC 1.1.1.385). Catalysed by dihydroanticapsin dehydrogenase: ACN3XK_73665.
* O-Phospho-L-serine <=> N-[(2S)-2-Amino-2-carboxyethyl]-L-glutamate. O-Phospho-L-serine + L-Glutamate <=> N-[(2S)-2-Amino-2-carboxyethyl]-L-glutamate + Orthophosphate (R11705, EC 2.5.1.140). Catalysed by N-(2-amino-2-carboxyethyl)-L-glutamate synthase: sbnA (ACN3XK_23440), sbnA (ACN3XK_23740).
* Thiamin monophosphate <=> Thiamine. Thiamin monophosphate + H2O <=> Thiamine + Orthophosphate (R02135, EC 3.1.3.100). Catalysed by ribosome biogenesis GTPase / thiamine phosphate phosphatase: rsgA (ACN3XK_31340), rsgA (ACN3XK_31465), rsgA (ACN3XK_48125), rsgA (ACN3XK_48720).
* L-Tryptophan <=> Tryptamine. L-Tryptophan <=> Tryptamine + CO2 (R00685, EC 4.1.1.105, 4.1.1.28). Catalysed by aromatic-L-amino-acid/L-tryptophan decarboxylase: ACN3XK_05485.
* 2-trans,6-trans-Farnesal <=> Farnesoic acid. 2-trans,6-trans-Farnesal + NAD+ + H2O <=> Farnesoic acid + NADH + H+ (R08146, EC 1.2.1.3). Catalysed by aldehyde dehydrogenase (NAD+): ACN3XK_06310, ACN3XK_20860, ACN3XK_23010, ACN3XK_39050, ACN3XK_40820, ACN3XK_44790, ACN3XK_45680, ACN3XK_53855, ACN3XK_55240, ACN3XK_61900, ACN3XK_62360, ACN3XK_69610.
* Maleamate <=> Maleic acid. Maleic acid + Ammonia <=> Maleamate + H2O (R03540, EC 3.5.1.107). Catalysed by maleamate amidohydrolase: ACN3XK_05955, ACN3XK_06205.
* Maleic acid <=> Fumarate (R01087, EC 5.2.1.1). Catalysed by maleate isomerase: ACN3XK_21045, ACN3XK_23210, ACN3XK_66605.
* L-Threonine <=> 2-Oxobutanoate. L-Threonine <=> 2-Oxobutanoate + Ammonia (R00996, EC 4.3.1.19). Catalysed by threonine dehydratase: ilvA (ACN3XK_11820), ilvA (ACN3XK_12875), ACN3XK_19095, ACN3XK_21000, ACN3XK_23165, ACN3XK_53550, ACN3XK_54905, ACN3XK_58745, ACN3XK_59575, ACN3XK_64840.
* (Gal)1 (GlcNAc)2 (S)1 <=> (Gal)1 (GlcNAc)1 (S)1. G13074 + H2O <=> G01391 + N-Acetyl-D-glucosamine (R07809, EC 3.2.1.52). Catalysed by hexosaminidase: ACN3XK_28730, ACN3XK_29640.
* (Gal)1 (GlcNAc)2 (S)2 <=> (Gal)1 (GlcNAc)1 (S)1. G13073 + H2O <=> G01391 + N-Acetyl-D-glucosamine 6-sulfate (R07810, EC 3.2.1.52). Catalysed by hexosaminidase: ACN3XK_28730, ACN3XK_29640.
* L-Cystathionine <=> L-Cysteine. L-Cystathionine + H2O <=> L-Cysteine + Ammonia + 2-Oxobutanoate (R01001, EC 4.4.1.1). Catalysed by cystathionine gamma-lyase: ACN3XK_50825.
* L-Tyrosine <=> Tyramine. L-Tyrosine <=> Tyramine + CO2 (R00736, EC 4.1.1.28). Catalysed by aromatic-L-amino-acid/L-tryptophan decarboxylase: ACN3XK_05485.
* 6-Amino-6-deoxyfutalosine <=> Futalosine. 6-Amino-6-deoxyfutalosine + H2O <=> Futalosine + Ammonia (R10695, EC 3.5.4.40). Catalysed by aminodeoxyfutalosine deaminase: add (ACN3XK_28765), add (ACN3XK_29675).
* Very-long-chain acyl-CoA <=> Very-long-chain alpha-carboxyacyl-CoA. ATP + Very-long-chain acyl-CoA + HCO3- <=> ADP + Orthophosphate + Very-long-chain alpha-carboxyacyl-CoA (R13256, EC 6.4.1.-). Catalysed by acetyl-CoA/propionyl-CoA/long-chain acyl-CoA carboxylase, biotin carboxylase, biotin carboxyl carrier protein: ACN3XK_54495, ACN3XK_55905; propionyl-CoA/long-chain acyl-CoA carboxylase carboxyl transferase subunit: ACN3XK_54400, ACN3XK_55780.
* (2R)-3-Sulfolactate <=> 3-Sulfopyruvate. (2R)-3-Sulfolactate + NAD+ <=> 3-Sulfopyruvate + NADH + H+ (R07136, EC 1.1.1.37). Catalysed by malate dehydrogenase: ACN3XK_56275, ACN3XK_56840.
* 3-Sulfopyruvate <=> Sulfoacetaldehyde. 3-Sulfopyruvate <=> Sulfoacetaldehyde + CO2 (R05774, EC 4.1.1.79). Catalysed by sulfopyruvate decarboxylase subunit alpha: ACN3XK_00730, ACN3XK_01375.
* L-Arginine <=> L-Ornithine + Urea. L-Arginine + H2O <=> L-Ornithine + Urea (R00551, EC 3.5.3.1). Catalysed by arginase: ACN3XK_12315, ACN3XK_13320, ACN3XK_60730, ACN3XK_60940.
* Propanoyl-CoA <=> Propenoyl-CoA. Propanoyl-CoA + Oxygen <=> Propenoyl-CoA + Hydrogen peroxide (R12356, EC 1.3.3.6). Catalysed by acyl-CoA oxidase: ACN3XK_30915, ACN3XK_31265.
* 3-Oxopropanoate <=> Acetyl-CoA. 3-Oxopropanoate + CoA + NAD+ <=> Acetyl-CoA + CO2 + NADH + H+ (R00705, EC 1.2.1.18, 1.2.1.27). Catalysed by malonate-semialdehyde dehydrogenase (acetylating) / methylmalonate-semialdehyde dehydrogenase: ACN3XK_42785, ACN3XK_44385, ACN3XK_70920.
* 3-Oxopropanoate <=> Acetyl-CoA. 3-Oxopropanoate + CoA + NADP+ <=> Acetyl-CoA + CO2 + NADPH + H+ (R00706, EC 1.2.1.18). Catalysed by malonate-semialdehyde dehydrogenase (acetylating) / methylmalonate-semialdehyde dehydrogenase: ACN3XK_42785, ACN3XK_44385, ACN3XK_70920.
* O-Phospho-L-homoserine <=> L-Threonine. O-Phospho-L-homoserine + H2O <=> L-Threonine + Orthophosphate (R01466, EC 4.2.3.1). Catalysed by threonine synthase: thrC (ACN3XK_09340), thrC (ACN3XK_10085), thrC (ACN3XK_51580), thrC (ACN3XK_52470).
* p-Cumate <=> cis-2,3-Dihydroxy-2,3-dihydro-p-cumate. p-Cumate + Oxygen + NADH + H+ <=> cis-2,3-Dihydroxy-2,3-dihydro-p-cumate + NAD+ (R05247, EC 1.14.12.25). Catalysed by p-cumate 2,3-dioxygenase subunit alpha: ACN3XK_61830, ACN3XK_62290; p-cumate 2,3-dioxygenase subunit beta: ACN3XK_61825, ACN3XK_62285.
* 2,3-Dihydroxy-p-cumate <=> 2-Hydroxy-3-carboxy-6-oxo-7-methylocta-2,4-dienoate. 2,3-Dihydroxy-p-cumate + Oxygen <=> 2-Hydroxy-3-carboxy-6-oxo-7-methylocta-2,4-dienoate (R05248, EC 1.13.11.-). Catalysed by 2,3-dihydroxy-p-cumate/2,3-dihydroxybenzoate 3,4-dioxygenase: ACN3XK_61820, ACN3XK_62280.
* Ascorbate <=> L-Ascorbate 6-phosphate. Protein N(pi)-phospho-L-histidine + Ascorbate <=> Protein histidine + L-Ascorbate 6-phosphate (R07671, EC 2.7.1.194). Catalysed by ascorbate PTS system EIIA or EIIAB component: ACN3XK_30040; ascorbate PTS system EIIB component: ACN3XK_30045; ascorbate PTS system EIIC component: ACN3XK_30050.
* L-Ribulose 5-phosphate <=> D-Xylulose 5-phosphate (R05850, EC 5.1.3.4). Catalysed by L-ribulose-5-phosphate 4-epimerase: ACN3XK_16455, ACN3XK_17075, ACN3XK_56195.
* Acetoacetate <=> (R)-3-Hydroxybutanoate. (R)-3-Hydroxybutanoate + NAD+ <=> Acetoacetate + NADH + H+ (R01361, EC 1.1.1.30). Catalysed by 3-hydroxybutyrate dehydrogenase: ACN3XK_19055, ACN3XK_21435.
* (Z)-3-Ureidoacrylate peracid <=> (Z)-3-Peroxyaminoacrylate. (Z)-3-Ureidoacrylate peracid + H2O <=> (Z)-3-Peroxyaminoacrylate + Carbamate (R09947, EC 3.5.1.110). Catalysed by ureidoacrylate peracid hydrolase: ACN3XK_00565, ACN3XK_01205, ACN3XK_26875, ACN3XK_66100.
* L-Serine <=> Pyruvate. L-Serine <=> Pyruvate + Ammonia (R00220, EC 4.3.1.17, 4.3.1.19). Catalysed by L-serine dehydratase: ACN3XK_51025, ACN3XK_51960; threonine dehydratase: ilvA, ACN3XK_19095, ACN3XK_21000, ACN3XK_23165, ACN3XK_53550, ACN3XK_54905, ACN3XK_58745, ACN3XK_59575, ACN3XK_64840.
* 3-Aminopropanal <=> beta-Alanine. 3-Aminopropanal + NAD+ + H2O <=> beta-Alanine + NADH + H+ (R00904, EC 1.2.1.3). Catalysed by aldehyde dehydrogenase (NAD+): ACN3XK_06310, ACN3XK_20860, ACN3XK_23010, ACN3XK_39050, ACN3XK_40820, ACN3XK_44790, ACN3XK_45680, ACN3XK_53855, ACN3XK_55240, ACN3XK_61900, ACN3XK_62360, ACN3XK_69610.
* (2S)-2-Nitrobutanedioate <=> Nitrite. (2S)-2-Nitrobutanedioate <=> Fumarate + Nitrite (R12947, EC 4.3.99.5). Catalysed by nitrosuccinate lyase: pcaB (ACN3XK_28900), pcaB (ACN3XK_29825).
* 8-Amino-7-(carboxyamino)nonanoate <=> Dethiobiotin. 8-Amino-7-(carboxyamino)nonanoate + ATP <=> Dethiobiotin + ADP + Orthophosphate (R12934, EC 6.3.3.3). Catalysed by dethiobiotin synthetase: bioD.
* UDP-N-acetyl-alpha-D-glucosamine <=> UDP-N-acetyl-2-amino-2-deoxy-D-glucuronate. UDP-N-acetyl-alpha-D-glucosamine + 2 NAD+ + H2O <=> UDP-N-acetyl-2-amino-2-deoxy-D-glucuronate + 2 NADH + 2 H+ (R00421, EC 1.1.1.136). Catalysed by UDP-N-acetyl-D-glucosamine dehydrogenase: ACN3XK_54200, ACN3XK_55580.
* UDP-2-acetamido-3-amino-2,3-dideoxy-alpha-D-glucuronate <=> UDP-2,3-diacetamido-2,3-dideoxy-alpha-D-glucuronate. Acetyl-CoA + UDP-2-acetamido-3-amino-2,3-dideoxy-alpha-D-glucuronate <=> CoA + UDP-2,3-diacetamido-2,3-dideoxy-alpha-D-glucuronate (R10100, EC 2.3.1.201). Catalysed by UDP-2-acetamido-3-amino-2,3-dideoxy-glucuronate N-acetyltransferase: ACN3XK_67575.
* 1D-myo-Inositol 3-phosphate <=> myo-Inositol. 1D-myo-Inositol 3-phosphate + H2O <=> myo-Inositol + Orthophosphate (R01187, EC 3.1.3.25). Catalysed by myo-inositol-1(or 4)-monophosphatase: ACN3XK_13860, ACN3XK_14075, ACN3XK_19475, ACN3XK_21745, ACN3XK_64505, ACN3XK_64525.
* 5-Hydroxy-L-tryptophan <=> Serotonin. 5-Hydroxy-L-tryptophan <=> Serotonin + CO2 (R02701, EC 4.1.1.28). Catalysed by aromatic-L-amino-acid/L-tryptophan decarboxylase: ACN3XK_05485.
* 3,4-Dihydroxy-L-phenylalanine <=> Dopamine. 3,4-Dihydroxy-L-phenylalanine <=> Dopamine + CO2 (R02080, EC 4.1.1.28). Catalysed by aromatic-L-amino-acid/L-tryptophan decarboxylase: ACN3XK_05485.
* L-Arginine <=> Guanidinoacetate. L-Arginine + Glycine <=> L-Ornithine + Guanidinoacetate (R00565, EC 2.1.4.1). Catalysed by glycine amidinotransferase: ACN3XK_70715.
* 2-Oxo-2,3-dihydrofuran-5-acetate <=> 3-Oxoadipate. 2-Oxo-2,3-dihydrofuran-5-acetate + H2O <=> 3-Oxoadipate (R02991, EC 3.1.1.24). Catalysed by 3-oxoadipate enol-lactonase: pcaD (ACN3XK_68950); 3-oxoadipate enol-lactonase / 4-carboxymuconolactone decarboxylase: pcaD (ACN3XK_28905), pcaD (ACN3XK_29830).
* 1-Acyl-sn-glycerol 3-phosphate <=> Phosphatidate. Phosphatidate + CoA <=> 1-Acyl-sn-glycerol 3-phosphate + Acyl-CoA (R02241, EC 2.3.1.51). Catalysed by 1-acyl-sn-glycerol-3-phosphate acyltransferase: ACN3XK_01865, ACN3XK_02165, ACN3XK_39220, ACN3XK_40980, ACN3XK_61055, ACN3XK_61210.
* 1,2-Diacyl-sn-glycerol <=> Triacylglycerol. Triacylglycerol + CoA <=> 1,2-Diacyl-sn-glycerol + Acyl-CoA (R02251, EC 2.3.1.20). Catalysed by wax synthase / diacylglycerol O-acyltransferase: ACN3XK_02645, ACN3XK_02650, ACN3XK_50105, ACN3XK_50800.
* dTDP-3-amino-3,4,6-trideoxy-D-glucose <=> dTDP-D-desosamine. dTDP-3-amino-3,4,6-trideoxy-D-glucose + 2 S-Adenosyl-L-methionine <=> dTDP-D-desosamine + 2 S-Adenosyl-L-homocysteine (R06427, EC 2.1.1.234). Catalysed by dTDP-3-amino-3,4,6-trideoxy-alpha-D-glucopyranose N,N-dimethyltransferase: ACN3XK_66280.
* 2,5-Dioxopentanoate <=> 2-Oxoglutarate. 2,5-Dioxopentanoate + NADP+ + H2O <=> 2-Oxoglutarate + NADPH + H+ (R00264, EC 1.2.1.26, 1.2.1.3). Catalysed by aldehyde dehydrogenase (NAD+): ACN3XK_06310, ACN3XK_20860, ACN3XK_23010, ACN3XK_39050, ACN3XK_40820, ACN3XK_44790, ACN3XK_45680, ACN3XK_53855, ACN3XK_55240, ACN3XK_61900, ACN3XK_62360, ACN3XK_69610; 2,5-dioxopentanoate dehydrogenase: ACN3XK_16160, ACN3XK_16720.
* Sedoheptulose 7-phosphate <=> D-glycero-alpha-D-manno-Heptose 7-phosphate (R09769, EC 5.3.1.28). Catalysed by D-sedoheptulose 7-phosphate isomerase: ACN3XK_29015, ACN3XK_29940, ACN3XK_53155, ACN3XK_53165.
* Prephenate <=> 3-(4-Hydroxyphenyl)pyruvate. Prephenate + NAD+ <=> 3-(4-Hydroxyphenyl)pyruvate + CO2 + NADH + H+ (R01728, EC 1.3.1.12). Catalysed by prephenate dehydrogenase: ACN3XK_37965, ACN3XK_39700, ACN3XK_66380.
* 3,4-Dihydroxyphthalate <=> 3,4-Dihydroxybenzoate. 3,4-Dihydroxyphthalate <=> 3,4-Dihydroxybenzoate + CO2 (R01634, EC 4.1.1.69). Catalysed by 3,4-dihydroxyphthalate decarboxylase: ACN3XK_20380.
* Phosphatidate <=> CDP-diacylglycerol. CTP + Phosphatidate <=> Diphosphate + CDP-diacylglycerol (R01799, EC 2.7.7.41). Catalysed by phosphatidate cytidylyltransferase: ACN3XK_44500, ACN3XK_45405.
* L-Ornithine <=> D-Ornithine (R00672, EC 5.1.1.10). Catalysed by amino-acid racemase: ACN3XK_32580, ACN3XK_33765.
* L-Arogenate <=> L-Phenylalanine. L-Arogenate <=> L-Phenylalanine + H2O + CO2 (R00691, EC 4.2.1.51). Catalysed by prephenate dehydratase: pheA.
* L-Glutamate 5-semialdehyde <=> L-Glutamate. L-Glutamate 5-semialdehyde + NADP+ + H2O <=> L-Glutamate + NADPH + H+ (R13148, EC 1.2.1.88). Catalysed by 1-pyrroline-5-carboxylate dehydrogenase: pruA (ACN3XK_09770), pruA (ACN3XK_10525), pruA (ACN3XK_48210), pruA (ACN3XK_48800).
* O-Acetyl-L-serine + Hydrogen sulfide <=> L-Cysteine. O-Acetyl-L-serine + Hydrogen sulfide <=> L-Cysteine + Acetate (R00897, EC 2.5.1.47). Catalysed by cysteine synthase: ACN3XK_51000.
* Sphingosine 1-phosphate <=> Ethanolamine phosphate. Sphingosine 1-phosphate <=> Ethanolamine phosphate + Hexadecenal (R06516, EC 4.1.2.27). Catalysed by sphinganine-1-phosphate aldolase: ACN3XK_52715, ACN3XK_52895.
* Starch <=> D-Glucose 1-phosphate. Starch + Orthophosphate <=> Amylose + D-Glucose 1-phosphate (R02111, EC 2.4.1.1). Catalysed by glycogen phosphorylase: glgP (ACN3XK_45245), glgP (ACN3XK_46215); 4-alpha-glucanotransferase: malQ (ACN3XK_16255), malQ (ACN3XK_16820).
* UDP-N-acetyl-alpha-D-glucosamine <=> UDP-N-acetyl-D-mannosamine (R00420, EC 5.1.3.14). Catalysed by UDP-N-acetylglucosamine 2-epimerase (non-hydrolysing): wecB (ACN3XK_54190), wecB (ACN3XK_55570).
* UDP-alpha-D-galactose <=> UDP-alpha-D-galactofuranose (R00505, EC 5.4.99.9). Catalysed by UDP-galactopyranose mutase: glf (ACN3XK_07760), glf (ACN3XK_08220).
